# Ribosome - Borreliella burgdorferi N40
KEGG pathway bbn03010
Organism: Borreliella burgdorferi N40 (Prokaryotes > Bacteria > Spirochaetota > Borreliella)
Genes are placed on KEGG's reference pathway by orthology. The organism may not use every step.
Class: Genetic Information Processing > Translation

## Genes
* BbuN40_0127: ribosomal protein S1 [K02945]
* rpsB (BbuN40_0123): ribosomal protein S2 [K02967]
* rpsC (BbuN40_0484): ribosomal protein S3 [K02982]
* rpsD (BbuN40_0615): ribosomal protein S4 [K02986]
* rpsE (BbuN40_0495): ribosomal protein S5 [K02988]
* BbuN40_0115: 30S ribosomal protein S6 [K02990]
* rpsG (BbuN40_0386): ribosomal protein S7 [K02992]
* rpsH (BbuN40_0492): ribosomal protein S8 [K02994]
* rpsI (BbuN40_0338): ribosomal protein S9 [K02996]
* rpsJ (BbuN40_0477): ribosomal protein S10 [K02946]
* rpsK (BbuN40_0501): ribosomal protein S11 [K02948]
* rpsL (BbuN40_0387): ribosomal protein S12 [K02950]
* rpsM (BbuN40_0500): ribosomal protein S13p/S18e [K02952]
* rpsN (BbuN40_0491): ribosomal protein S14p/S29e [K02954]
* rpsO (BbuN40_0804): ribosomal protein S15 [K02956]
* rpsP (BbuN40_0695): ribosomal protein S16 [K02959]
* rpsQ (BbuN40_0487): ribosomal protein S17 [K02961]
* rpsR (BbuN40_0113): ribosomal protein S18 [K02963]
* rpsS (BbuN40_0482): ribosomal protein S19 [K02965]
* rpsT (BbuN40_0233): ribosomal protein S20 [K02968]
* rpsU (BbuN40_0256): ribosomal protein S21 [K02970]
* rplA (BbuN40_0392): ribosomal protein L1 [K02863]
* rplB (BbuN40_0481): ribosomal protein L2 [K02886]
* rplC (BbuN40_0478): ribosomal protein L3 [K02906]
* rplD (BbuN40_0479): 50S ribosomal protein L4 [K02926]
* rplE (BbuN40_0490): 50S ribosomal protein L5 [K02931]
* rplF (BbuN40_0493): 50S ribosomal protein L6 [K02933]
* rplL (BbuN40_0390): ribosomal protein L7/L12 [K02935]
* rplI (BbuN40_0112): ribosomal protein L9 [K02939]
* BbuN40_0391: ribosomal protein L10 [K02864]
* rplK (BbuN40_0393): ribosomal protein L11 [K02867]
* rplM (BbuN40_0339): ribosomal protein L13 [K02871]
* rplN (BbuN40_0488): ribosomal protein L14 [K02874]
* rplO (BbuN40_0497): ribosomal protein L15 [K02876]
* rplP (BbuN40_0485): ribosomal protein L16 [K02878]
* rplQ (BbuN40_0503): ribosomal protein L17 [K02879]
* rplR (BbuN40_0494): ribosomal protein L18 [K02881]
* rplS (BbuN40_0699): ribosomal protein L19 [K02884]
* rplT (BbuN40_0188): ribosomal protein L20 [K02887]
* rplU (BbuN40_0778): ribosomal protein L21 [K02888]
* rplV (BbuN40_0483): ribosomal protein L22 [K02890]
* rplW (BbuN40_0480): ribosomal protein L23 [K02892]
* rplX (BbuN40_0489): ribosomal protein L24 [K02895]
* BbuN40_0786: ribosomal protein L25, Ctc-form [K02897]
* rpmA (BbuN40_0780): ribosomal protein L27 [K02899]
* rpmB (BbuN40_0350): ribosomal protein L28 [K02902]
* rpmC (BbuN40_0486): ribosomal protein L29 [K02904]
* BbuN40_0496: ribosomal protein L30 [K02907]
* rpmE (BbuN40_0229): ribosomal protein L31 [K02909]
* rpmF (BbuN40_0703): ribosomal protein L32 [K02911]
* rpmG (BbuN40_0396): ribosomal protein L33 [K02913]
* rpmH (BbuN40_0440): ribosomal protein L34 [K02914]
* rpmI (BbuN40_0189): ribosomal protein L35 [K02916]
* rpmJ (BbuN40_0499): ribosomal protein L36 [K02919]
* rrsA (BbuN40_16SE): 16S ribosomal RNA [K01977]
* rrlF (BbuN40_23SB): 23S ribosomal RNA [K01980]
* rrlE (BbuN40_23SD): 23S ribosomal RNA [K01980]
* rrfC (BbuN40_5SA): 5S ribosomal RNA [K01985]
* rrfD (BbuN40_5SC): 5S ribosomal RNA [K01985]
